NAD Metabolism in an organism or community that the file does not name
Subsystem of D2M19 (xinsun12/ChemostatModel_ModularDenitrification_clean), a genome-scale metabolic model of an organism or community that the file does not name. It holds 4 reactions and 2 genes.
The model file names no subsystems; reactions are grouped by the subsystem or pathway that their identifiers have in BiGG, VMH, KEGG or MetaCyc, so a group may be only a fragment of its pathway.

- ATP + Deamino-NAD+ + L-Glutamine + H2O -> AMP + L-Glutamate + H+ + NAD+ + Diphosphate in the cytosol. Nicotinate-mononucleotide adenylyltransferase (EC 6.3.5.1), encoded by SEED_fig_6666666_289150_peg_1277.
- H2O + NMN -> Phosphate + N Ribosylnicotinamide C11H15N2O5 in the cytosol. Nicotinamide ribonucleotide phosphohydrolase (EC 3.1.3.5), encoded by SEED_fig_6666666_289150_peg_3792.
- H+ + Nicotinate + Alpha-D-Ribose 1-phosphate -> Phosphate + Nicotinate D-ribonucleoside in the cytosol. Nucleotide phosphatase (EC 2.4.2.1), no gene assigned.
- ATP + Nicotinate D-ribonucleoside -> ADP + H+ + Nicotinate D-ribonucleotide in the cytosol. Nicotinate D-ribonucleotide synthase (ATP) (EC 2.7.1.173), encoded by SEED_fig_6666666_289150_peg_3792.